One subsystem of AGORA2 Escherichia coli KTE51, a genome-scale metabolic model of Escherichia coli KTE51, version 2.01: 9 reactions and 10 genes.

1. Ferrochelatase, Cytosol
   Fe2+ + Protoporphyrin → 2 H+ + Protoheme  (cytosol)
   Genes: A1SA_RS11785

2. Heme O synthase, EC 2.5.1.-
   Farnesyl diphosphate + H2O + Protoheme → Heme O + Diphosphate  (cytosol)
   Genes: A1SA_RS12020

3. glutamate-1-semialdehyde aminotransferase, EC 5.4.3.8
   L-Glutamate 1-semialdehyde ⇌ 5-Amino-4-oxopentanoate  (cytosol)
   Genes: A1SA_RS13410

4. Porphobilinogen Synthase, EC 4.2.1.24
   2 5-Amino-4-oxopentanoate → 2 H2O + H+ + Porphobilinogen  (cytosol)
   Genes: A1SA_RS12290

5. Hydroxymethylbilane Synthase, EC 2.5.1.61, 4.3.1.8
   H2O + 4 Porphobilinogen → Hydroxymethylbilane + 4 Ammonium  (cytosol)
   Genes: A1SA_RS17390

6. Uroporphyrinogen-Iii Synthase, EC 4.2.1.75
   Hydroxymethylbilane → H2O + Uroporphyrinogen III  (cytosol)
   Genes: A1SA_RS17395 or (WP_001275880.1 or A1SA_RS12445)

7. Uroporphyrinogen Decarboxylase (Uroporphyrinogen Iii), EC 4.1.1.37
   4 H+ + Uroporphyrinogen III → 4 CO2 + Coproporphyrinogen III  (cytosol)
   Genes: A1SA_RS16465

8. Coproporphyrinogen Oxidase (O2 Required), EC 1.3.3.3
   Coproporphyrinogen III + 2 H+ + O2 → 2 CO2 + 2 H2O + Protoporphyrinogen IX  (cytosol)
   Genes: A1SA_RS00995

9. uroporphyrinogen decarboxylase (uroporphyrinogen I), EC 4.1.1.37
   UroporphyrinogenI + 4 H+ → 4 CO2 + Coproporphyrinogen I  (cytosol)
   Genes: A1SA_RS16465

Genes: A1SA_RS00995, A1SA_RS11785, A1SA_RS13410, A1SA_RS12020, A1SA_RS17390, A1SA_RS12290, A1SA_RS17395, WP_001275880.1, A1SA_RS12445, A1SA_RS16465

Subsystem: Heme synthesis